ecModel_batch (SysBioChalmers/EnzymeConstrained_humanModels): Vitamin B12 metabolism
Organism: Homo sapiens
15 reactions and 2 genes.

1. HMR_8613
   2 aquacob(III)alamin + H+ + NADH → 2 cob(II)alamin + 2 H2O + NAD+  (cytosol)

2. (arm) (arm_HMR_8615)
   ATP + cob(II)alamin + H+ → pmet_HMR_8615  (mitochondria)
   Genes: MMAB or ENSG00000151611

3. (No1) (HMR_8615No1)
   pmet_HMR_8615 [mitochondria] + 9.3339e-07 prot_Q96EY8 [extracellular] → cob(I)alamin [mitochondria] + triphosphate [mitochondria]
   Genes: MMAB

4. (arm) (arm_HMR_8616)
   ATP + cob(I)alamin + H+ → pmet_HMR_8616  (mitochondria)
   Genes: MMAB or ENSG00000151611

5. (No1) (HMR_8616No1)
   9.3339e-07 prot_Q96EY8 [extracellular] + pmet_HMR_8616 [mitochondria] → cobamide-coenzyme [mitochondria] + triphosphate [mitochondria]
   Genes: MMAB

6. (reversible) (arm) (arm_HMR_8616_REV)
   cobamide-coenzyme + triphosphate → pmet_HMR_8616_REV  (mitochondria)
   Genes: MMAB or ENSG00000151611

7. (reversible) (No1) (HMR_8616_REVNo1)
   9.3339e-07 prot_Q96EY8 [extracellular] + pmet_HMR_8616_REV [mitochondria] → ATP [mitochondria] + cob(I)alamin [mitochondria] + H+ [mitochondria]
   Genes: MMAB

8. Cob(I)Alamin Adenosyltransferase, Mitochondrial (No1) (CBLATmNo1)
   ATP [mitochondria] + cob(I)alamin [mitochondria] + H+ [mitochondria] + 2.1368e-06 prot_Q8IVH4 [extracellular] → cobamide-coenzyme [mitochondria] + triphosphate [mitochondria]
   Genes: ENSG00000151611

9. Cob(I)Alamin Adenosyltransferase, Mitochondrial (reversible) (No1) (CBLATm_REVNo1)
   cobamide-coenzyme [mitochondria] + triphosphate [mitochondria] + 2.1204e-06 prot_Q8IVH4 [extracellular] → ATP [mitochondria] + cob(I)alamin [mitochondria] + H+ [mitochondria]
   Genes: ENSG00000151611

10. (reversible) (arm) (arm_HMR_8615_REV)
   cob(I)alamin + triphosphate → pmet_HMR_8615_REV  (mitochondria)
   Genes: MMAB or ENSG00000151611

11. (reversible) (No1) (HMR_8615_REVNo1)
   9.3339e-07 prot_Q96EY8 [extracellular] + pmet_HMR_8615_REV [mitochondria] → ATP [mitochondria] + cob(II)alamin [mitochondria] + H+ [mitochondria]
   Genes: MMAB

12. (reversible) (No2) (HMR_8615_REVNo2)
   2.1204e-06 prot_Q8IVH4 [extracellular] + pmet_HMR_8615_REV [mitochondria] → ATP [mitochondria] + cob(II)alamin [mitochondria] + H+ [mitochondria]
   Genes: ENSG00000151611

13. (reversible) (No2) (HMR_8616_REVNo2)
   2.1204e-06 prot_Q8IVH4 [extracellular] + pmet_HMR_8616_REV [mitochondria] → ATP [mitochondria] + cob(I)alamin [mitochondria] + H+ [mitochondria]
   Genes: ENSG00000151611

14. (No2) (HMR_8616No2)
   2.1368e-06 prot_Q8IVH4 [extracellular] + pmet_HMR_8616 [mitochondria] → cobamide-coenzyme [mitochondria] + triphosphate [mitochondria]
   Genes: ENSG00000151611

15. (No2) (HMR_8615No2)
   pmet_HMR_8615 [mitochondria] + 2.1368e-06 prot_Q8IVH4 [extracellular] → cob(I)alamin [mitochondria] + triphosphate [mitochondria]
   Genes: ENSG00000151611